Beta oxidation of branched-chain fatty acids (mitochondrial) in Homo sapiens
Subsystem of blankName (saracardoso/Metabolic_Models), a genome-scale metabolic model of Homo sapiens. It holds 13 reactions and 10 genes.

1. MAR03522, EC 1.3.8.7, 1.3.8.8
   4(R),8-dimethyl-nonanoyl-CoA + FAD -> 4(R),8-dimethyl-trans-2-nonenoyl-CoA + FADH2  (mitochondria)
   Genes: ACADL or ACADM
   Evidence: PMID 10407780, 9819701, 9469587, 10407780, 9819701, 9469587

2. MAR03523, EC 4.2.1.17
   4(R),8-dimethyl-trans-2-nonenoyl-CoA + H2O -> 3(S)-hydroxy-4(R),8-dimethyl-nonanoyl-CoA  (mitochondria)
   Genes: HADHA and EHHADH and ECHS1
   Evidence: PMID 10407780, 9819701, 9469587, 10407780, 9819701, 9469587

3. MAR03524, EC 1.1.1.35, 1.1.1.211
   3(S)-hydroxy-4(R),8-dimethyl-nonanoyl-CoA + NAD+ -> 3-oxo-4(R),8-dimethyl-nonanoyl-CoA + H+ + NADH  (mitochondria)
   Genes: HSD17B10 and HADHA and HADH
   Evidence: PMID 10407780, 9819701, 9469587, 10407780, 9819701, 9469587

4. MAR03525, EC 2.3.1.16, 1.1.1.211
   3-oxo-4(R),8-dimethyl-nonanoyl-CoA + CoA -> 2(R),6-dimethyl-heptanoyl-CoA + acetyl-CoA  (mitochondria)
   Genes: HADHA and HADHB and ACAA2
   Evidence: PMID 10407780, 9819701, 9469587, 10407780, 9819701, 9469587

5. MAR03526, EC 5.1.99.4
   2(R),6-dimethyl-heptanoyl-CoA -> 2(S),6-dimethyl-heptanoyl-CoA  (mitochondria)
   Genes: AMACR
   Evidence: PMID 10407780, 9819701, 9469587, 10407780, 9819701, 9469587

6. MAR03527, EC 1.3.8.7, 1.3.8.8
   2(S),6-dimethyl-heptanoyl-CoA + FAD -> 2,6-dimethyl-trans-2-heptenoyl-CoA + FADH2  (mitochondria)
   Genes: ACADL or ACADM
   Evidence: PMID 10407780, 9819701, 9469587, 9819701, 9469587, 10407780

7. MAR03528, EC 4.2.1.17
   2,6-dimethyl-trans-2-heptenoyl-CoA + H2O -> 3(S)-hydroxy-2(S),6-dimethyl-heptanoyl-CoA  (mitochondria)
   Genes: HADHA and EHHADH and ECHS1
   Evidence: PMID 9469587, 10407780, 9819701, 9469587, 10407780, 9819701

8. MAR03529, EC 1.1.1.35, 1.1.1.211
   3(S)-hydroxy-2(S),6-dimethyl-heptanoyl-CoA + NAD+ -> 3-oxo-(2S)-methylisocapryloyl-CoA + H+ + NADH  (mitochondria)
   Genes: HSD17B10 and HADHA and HADH
   Evidence: PMID 10407780, 9819701, 9469587, 10407780, 9819701, 9469587

9. MAR03530, EC 2.3.1.16, 1.1.1.211
   3-oxo-(2S)-methylisocapryloyl-CoA + CoA -> 4-methyl-pentanoyl-CoA + propanoyl-CoA  (mitochondria)
   Genes: HADHA and HADHB and ACAA2
   Evidence: PMID 10407780, 9819701, 9469587, 10407780, 9819701, 9469587

10. MAR03531, EC 1.3.8.7, 1.3.8.8
   4-methyl-pentanoyl-CoA + FAD -> 4-methyl-trans-2-pentenoyl-CoA + FADH2  (mitochondria)
   Genes: ACADL or ACADM
   Evidence: PMID 9469587, 9819701, 9819701, 10407780, 10407780, 9469587

11. MAR03532, EC 4.2.1.17
   4-methyl-trans-2-pentenoyl-CoA + H2O -> 3(S)-hydroxy-4-methyl-pentanoyl-CoA  (mitochondria)
   Genes: HADHA and EHHADH and ECHS1
   Evidence: PMID 10407780, 9819701, 9469587, 10407780, 9819701, 9469587

12. MAR03533, EC 1.1.1.35, 1.1.1.211
   3(S)-hydroxy-4-methyl-pentanoyl-CoA + NAD+ -> 3-oxo-4-methyl-pentanoyl-CoA + H+ + NADH  (mitochondria)
   Genes: HSD17B10 and HADHA and HADH
   Evidence: PMID 10407780, 9819701, 9469587, 10407780, 9819701, 9469587

13. MAR03534, EC 2.3.1.16, 1.1.1.211
   3-oxo-4-methyl-pentanoyl-CoA + CoA -> acetyl-CoA + isobutyryl-CoA  (mitochondria)
   Genes: HADHA and HADHB and ACAA2
   Evidence: PMID 10407780, 9819701, 9469587, 10407780, 9819701, 9469587